One subsystem of Lactobacillus sakei strain FAM18311 (Tjmoutinho/Lactobacillus), a genome-scale metabolic model of Latilactobacillus sakei: 17 reactions and 4 genes.
The model file names no subsystems; reactions are grouped by the subsystem or pathway that their identifiers have in BiGG, VMH, KEGG or MetaCyc, so a group may be only a fragment of its pathway.

reaction | equation | compartment | EC | gene rule | PMID
Coproporphyrinogen:oxygen oxidoreductase(decarboxylating) | O2 + 2 H+ + CoproporphyrinogenIII <-> 2 H2O + 2 CO2 + ProtoporphyrinogenIX | cytosol | 1.3.3.3 | 1599__SBML_DOT8SBML_DOT__peg_._1251 | -
cobyrinate:L-glutamine amido-ligase (ADP-forming) | 2 H2O + 2 ATP + 2 L-Glutamine + Cobyrinate <-> 2 ADP + 2 Phosphate + 2 L-Glutamate + 2 H+ + Cob(II)yrinate diamide | cytosol | 6.3.5.11 | 1599__SBML_DOT8SBML_DOT__peg_._95 | -
L-Glutamate:tRNA(Glu) ligase (AMP-forming) | ATP + L-Glutamate + tRNA-Glu -> PPi + AMP + H+ + L-Glutamyl-tRNA-Glu | cytosol | 6.1.1.17, 6.1.1.24 | 1599__SBML_DOT8SBML_DOT__peg_._291 | -
Fe(II):oxygen oxidoreductase | 2 H2O + 4 fe3 -> O2 + 4 H+ + 4 Fe2+ | cytosol | 1.16.3.1 | - | -
S-Adenosyl-L-methionine:uroporphyrin-III C-methyltransferase | Sirohydrochlorin + Fe2+ -> 2 H+ + Siroheme | cytosol | 4.99.1.4 | - | -
Uroporphyrinogen-III carboxy-lyase | 4 CO2 + CoproporphyrinogenIII -> 4 H+ + UroporphyrinogenIII | cytosol | 4.1.1.37 | - | -
S-Adenosyl-L-methionine:uroporphyrin-III C-methyltransferase | 2 S-Adenosyl-L-methionine + UroporphyrinogenIII -> 2 S-Adenosyl-homocysteine + H+ + Precorrin 2 | cytosol | 2.1.1.107 | - | -
S-Adenosyl-L-methionine:uroporphyrin-III C-methyltransferase | NAD + Precorrin 2 -> NADH + 2 H+ + Sirohydrochlorin | cytosol | 1.3.1.76 | - | -
ATP:cobinamide Cobeta-adenosyltransferase | ATP + H+ + Cobinamide -> Triphosphate + Adenosyl cobinamide | cytosol | 2.5.1.17 | - | -
Adenosyl cobinamide kinase | ATP + Adenosyl cobinamide <-> ADP + H+ + Adenosyl cobinamide phosphate | cytosol | 2.7.1.156 | 1599__SBML_DOT8SBML_DOT__peg_._1945 | -
rxn04413 | GTP + Adenosyl cobinamide <-> GDP + H+ + Adenosyl cobinamide phosphate | cytosol | 2.7.1.156 | 1599__SBML_DOT8SBML_DOT__peg_._1945 | -
Adenosyl cobinamide phosphate guanyltransferase | GTP + Adenosyl cobinamide phosphate -> PPi + H+ + Adenosylcobinamide-GDP | cytosol | 2.7.7.62 | - | -
Adenosylcobalamin 5'-phosphate synthase | alpha-Ribazole + Adenosylcobinamide-GDP -> H+ + GMP + Calomide | cytosol | 2.7.8.26 | - | -
protoheme ferro-lyase (protoporphyrin-forming) | Heme + 2 H+ -> Protoporphyrin + Fe2+ | cytosol | 4.99.1.1 | - | -
Protoporphyrinogen-IX:oxygen oxidoreductase | 6 H2O + 2 Protoporphyrin -> 3 O2 + 2 ProtoporphyrinogenIX | cytosol | 1.3.3.4 | - | -
Nicotinate-nucleotide:dimethylbenzimidazole phospho-D-ribosyltransferase | Nicotinate ribonucleotide + Dimethylbenzimidazole -> H+ + Niacin + alpha-Ribazole 5'-phosphate | cytosol | 2.4.2.21 | - | -
alpha-ribazole 5-phosphate phosphatase | H2O + alpha-Ribazole 5'-phosphate -> Phosphate + alpha-Ribazole | cytosol | 3.1.3.73 | - | -

Genes: 1599__SBML_DOT8SBML_DOT__peg_._291, 1599__SBML_DOT8SBML_DOT__peg_._1945, 1599__SBML_DOT8SBML_DOT__peg_._1251, 1599__SBML_DOT8SBML_DOT__peg_._95

Subsystem: Porphyrin and chlorophyll metabolism